KBase model GCF_000832905.1: Phenylalanine metabolism
Organism: Heyndrickxia coagulans DSM 1 = ATCC 7050
4 reactions and 6 genes.
The model file names no subsystems; reactions are grouped by the subsystem or pathway that their identifiers have in BiGG, VMH, KEGG or MetaCyc, so a group may be only a fragment of its pathway.

1. 2-phenylacetamide amidohydrolase, EC 3.5.1.4
   H2O + H+ + 2-Phenylacetamide <-> NH3 + PACT  (cytosol)
   Genes: BF29_RS08170
   KEGG R02540

2. acetaldehyde:NAD+ oxidoreductase (CoA-acetylating), EC 1.2.1.10
   NAD + CoA + Acetaldehyde <-> NADH + Acetyl-CoA + H+  (cytosol)
   Genes: adhE [BF29_RS14920]
   KEGG R00228

3. (S)-3-hydroxyacyl-CoA:NAD+ oxidoreductase, EC 1.1.1.157, 1.1.1.35
   NAD + 4 H+ + (3S)-3-Hydroxyadipyl-CoA <-> NADH + 3-Oxoadipyl-CoA  (cytosol)
   Genes: BF29_RS06535 and BF29_RS15075
   KEGG R06941

4. L-Phenylalanine:2-oxoglutarate aminotransferase, EC 2.6.1.1, 2.6.1.5, 2.6.1.57
   2-Oxoglutarate + L-Phenylalanine <-> L-Glutamate + Phenylpyruvate  (cytosol)
   Genes: BF29_RS15095 or hisC [BF29_RS03035]
   KEGG R00694

Genes: BF29_RS08170, adhE, BF29_RS06535, BF29_RS15075, BF29_RS15095, hisC